# Homologous recombination - Salmonella enterica subsp. enterica serovar Typhimurium ST4/74
KEGG pathway seb03440
Organism: Salmonella enterica subsp. enterica serovar Typhimurium ST4/74 (Prokaryotes > Bacteria > Enterobacteria > Salmonella)
Projected from a reference pathway through KEGG orthologs, so not all of it need apply to this organism.
Class: Genetic Information Processing > Replication and repair

Homologous recombination (HR) is essential for the accurate repair of DNA double-strand breaks (DSBs), potentially lethal lesions. HR takes place in the late S-G2 phase of the cell cycle and involves the generation of a single-stranded region of DNA, followed by strand invasion, formation of a Holliday junction, DNA synthesis using the intact strand as a template, branch migration and resolution. It is investigated that RecA/Rad51 family proteins play a central role. The breast cancer susceptibility protein Brca2 and the RecQ helicase BLM (Bloom syndrome mutated) are tumor suppressors that maintain genome integrity, at least in part, through HR.

## Genes
- recJ (STM474_3189): ssDNA exonuclease RecJ [K07462; EC 3.1.-.-]
- ssb (STM474_4450): single-strand DNA-binding protein [K03111]
- ssbB (STM474_p1043): single-strand DNA binding protein [K03111]
- STM474_p228: hypothetical protein [K03111]
- recF (STM474_4014): recombination protein F [K03629]
- recO (STM474_2684): DNA repair protein RecO [K03584]
- recR (STM474_0506): recombination protein RecR [K06187]
- recA (STM474_2967): recombinase A [K03553]
- yjcD (STM474_4178): putative xanthine/uracil permeases family protein [K02335; EC 2.7.7.7]
- ruvA (STM474_1927): Holliday junction DNA helicase RuvA [K03550]
- ruvB (STM474_1926): Holliday junction DNA helicase RuvB [K03551; EC 5.6.2.4]
- ruvC (STM474_1931): Holliday junction resolvase [K01159; EC 3.1.21.10]
- recG (STM474_3918): ATP-dependent DNA helicase RecG [K03655; EC 5.6.2.4]
- recB (STM474_3140): exonuclease V subunit beta [K03582; EC 3.1.11.5]
- recC (STM474_3142): exodeoxyribonuclease V, gamma subunit [K03583; EC 3.1.11.5]
- recD (STM474_3139): exonuclease V subunit alpha [K03581; EC 3.1.11.5]
- dnaE (STM474_0240): DNA polymerase III subunit alpha [K02337; EC 2.7.7.7]
- dnaN (STM474_4015): DNA polymerase III subunit beta [K02338; EC 2.7.7.7]
- dnaX (STM474_0504): DNA polymerase III, tau subunit [K02343; EC 2.7.7.7]
- holA (STM474_0667): DNA polymerase III subunit delta [K02340; EC 2.7.7.7]
- holB (STM474_1198): DNA polymerase III subunit delta' [K02341; EC 2.7.7.7]
- dnaQ (STM474_0275): DNA polymerase III, epsilon subunit [K02342; EC 2.7.7.7]
- yacC (STM474_p204): YacC protein [K02342; EC 2.7.7.7]
- holE (STM474_1908): DNA polymerase III subunit theta [K02345; EC 2.7.7.7]
- STM474_p1044: putative inner membrane protein [K02345; EC 2.7.7.7]
- holC (STM474_4674): DNA polymerase III subunit chi [K02339; EC 2.7.7.7]
- holD (STM474_4761): DNA polymerase III subunit psi [K02344; EC 2.7.7.7]
- priA (STM474_4278): primosome assembly protein PriA [K04066; EC 5.6.2.4]
- priB (STM474_4589): primosomal replication protein N [K02686]
- priC (STM474_0501): primosomal replication protein N [K04067]
- dnaI (STM474_4748): primosomal protein DnaI [K02317]
